A KEGG organism pathway
Organism: Chlamydia psittaci C19/98 (Prokaryotes > Bacteria > Chlamydiota > Chlamydia)
The steps and any description are KEGG's general ones. This genome's genes are matched to them by orthology.

Genes
  CPS0C_0955: 16S ribosomal RNA [K01977]
  CPS0C_0953: 23S ribosomal RNA [K01980]
  CPS0C_0952: 5S ribosomal RNA [K01985]
  rpsA (CPS0C_0515): 30S ribosomal protein S1 [K02945]
  rpsB (CPS0C_0056): 30S ribosomal protein S2 [K02967]
  rpsC (CPS0C_0114): 30S ribosomal protein S3 [K02982]
  rpsD (CPS0C_0013): 30S ribosomal protein S4 [K02986]
  rpsE (CPS0C_0124): 30S ribosomal protein S5 [K02988]
  rpsF (CPS0C_0887): 30S ribosomal protein S6 [K02990]
  rpsG (CPS0C_0220): 30S ribosomal protein S7 [K02992]
  CPS0C_0121: 30S ribosomal protein S8 [K02994]
  CPS0C_0588: 30S ribosomal protein S9 [K02996]
  rpsJ (CPS0C_0222): 30S ribosomal protein S10 [K02946]
  rpsK (CPS0C_0128): 30S ribosomal protein S11 [K02948]
  rpsL (CPS0C_0219): 30S ribosomal protein S12 [K02950]
  rpsM (CPS0C_0127): 30S ribosomal protein S13 [K02952]
  CPS0C_0903: 30S ribosomal protein S14 [K02954]
  rpsO (CPS0C_0827): 30S ribosomal protein S15 [K02956]
  rpsP (CPS0C_0714): 30S ribosomal protein S16 [K02959]
  rpsQ (CPS0C_0117): 30S ribosomal protein S17 [K02961]
  rpsR (CPS0C_0886): 30S ribosomal protein S18 [K02963]
  rpsS (CPS0C_0112): 30S ribosomal protein S19 [K02965]
  rpsT (CPS0C_1081): 30S ribosomal protein S20 [K02968]
  rpsU (CPS0C_0361): 30S ribosomal protein S21 [K02970]
  rplA (CPS0C_0753): 50S ribosomal protein L1 [K02863]
  rplB (CPS0C_0111): 50S ribosomal protein L2 [K02886]
  rplC (CPS0C_0108): 50S ribosomal protein L3 [K02906]
  CPS0C_0109: 50S ribosomal protein L4 [K02926]
  CPS0C_0120: 50S ribosomal protein L5 [K02931]
  rplF (CPS0C_0122): 50S ribosomal protein L6 [K02933]
  CPS0C_0884: 50S ribosomal protein L9 [K02939]
  CPS0C_0752: 50S ribosomal protein L10 [K02864]
  rplK (CPS0C_0754): 50S ribosomal protein L11 [K02867]
  rplL (CPS0C_0751): 50S ribosomal protein L7/L12 [K02935]
  rplM (CPS0C_0587): 50S ribosomal protein L13 [K02871]
  rplN (CPS0C_0118): 50S ribosomal protein L14 [K02874]
  rplO (CPS0C_0125): 50S ribosomal protein L15 [K02876]
  rplP (CPS0C_0115): 50S ribosomal protein L16 [K02878]
  rplQ (CPS0C_0130): 50S ribosomal protein L17 [K02879]
  rplR (CPS0C_0123): 50S ribosomal protein L18 [K02881]
  rplS (CPS0C_0712): 50S ribosomal protein L19 [K02884]
  rplT (CPS0C_0836): 50S ribosomal protein L20 [K02887]
  rplU (CPS0C_0227): 50S ribosomal protein L21 [K02888]
  CPS0C_0113: 50S ribosomal protein L22 [K02890]
  CPS0C_0110: 50S ribosomal protein L23 [K02892]
  rplX (CPS0C_0119): 50S ribosomal protein L24 [K02895]
  CPS0C_0889: 50S ribosomal protein L25, Ctc-form [K02897]
  rpmA (CPS0C_0228): 50S ribosomal protein L27 [K02899]
  rpmB (CPS0C_0503): 50S ribosomal protein L28 [K02902]
  rpmC (CPS0C_0116): 50S ribosomal protein L29 [K02904]
  rpmE (CPS0C_0718): 50S ribosomal protein L31 [K02909]
  rpmF (CPS0C_0876): 50S ribosomal protein L32 [K02911]
  rpmG (CPS0C_0582): 50S ribosomal protein L33 [K02913]
  rpmI (CPS0C_0837): 50S ribosomal protein L35 [K02916]
  rpmJ (CPS0C_0904): 50S ribosomal protein L36 [K02919]

Name of this pathway: Ribosome - Chlamydia psittaci C19/98
KEGG pathway chc03010
Class: Genetic Information Processing > Translation
